One subsystem of Path2Models BMID000000141650, a genome-scale metabolic model of Cyanothece sp. (strain PCC 8801): 2 reactions and 1 gene.
The model assigns no subsystems; reactions are grouped by the KEGG pathway of their KEGG reaction, so a group may be only a fragment of its pathway. Arrows are two-way because the pipeline did not curate directions.

reaction | equation | compartment | EC | gene rule | PMID
1-hydroxymethylnaphthalene:NAD+ oxidoreductase | H(+) + NADH(2-) + 1-naphthaldehyde <-> (1-naphthyl)methanol + NAD(+) | intracellular | 1.1.1.1 | PCC8801_3587 | -
(2-naphthyl)methanol:NAD+ oxidoreductase | H(+) + NADH(2-) + 2-naphthaldehyde <-> (2-naphthyl)methanol + NAD(+) | intracellular | 1.1.1.1, 1.1.1.90 | PCC8801_3587 | -

Subsystem: Naphthalene degradation